One subsystem of 40324.967 (emmamglass/ProbioticsAndWomensHealth), a genome-scale metabolic model of Stenotrophomonas maltophilia: 13 reactions and 21 genes.
The model file names no subsystems; reactions are grouped by the subsystem or pathway that their identifiers have in BiGG, VMH, KEGG or MetaCyc, so a group may be only a fragment of its pathway.
Identifiers like caba:SBC2_75270 are KEGG genes, often of other species, which seem to stand in for this genome's matching genes.

1. Complex_II, EC 1.3.5.1
   Succinate + Q <=> Fumarate + QH2  (cytosol)
   Genes: caba:SBC2_75270 or sml:Smlt1799 or buj:BurJV3_1582 or lpl:lp_3491 or sml:Smlt1797 or buj:BurJV3_1584

2. Fumarate Hydratase, EC 4.2.1.2
   L-Malate <=> H2O + Fumarate  (cytosol)
   Genes: sml:Smlt3191 or sml:Smlt3222

3. Succinate Thiokinase, EC 6.2.1.5
   ATP + CoA + Succinate <=> Succinyl-CoA + ADP + Phosphate  (cytosol)
   Genes: xsa:SB85_18255 or srh:BAY15_2915

4. 2-oxoacid dehydrogenase family protein, EC 2.3.1.61
   Succinyl-CoA + Dihydrolipoamide-E <=> S-Succinyldihydrolipoamide-E + CoA  (cytosol)
   Genes: stes:MG068_13625

5. 2-oxoglutarate dehydrogenase E1 component, putative / oxoglutarate decarboxylase, putative / alpha-ketoglutaric dehydrogenase, putative, EC 1.2.4.2
   3-Carboxy-1-hydroxypropyl-ThPP + Enzyme N6-(lipoyl)lysine <=> S-Succinyldihydrolipoamide-E + TPP  (cytosol)
   Genes: smz:SMD_2774

6. 2-Oxoglutarate Dehydrogenase E1 Component, Putative / Oxoglutarate Decarboxylase, Putative / Alpha-Ketoglutaric Dehydrogenase, Putative, EC 1.2.4.2
   2-Oxoglutarate + TPP + H+ => 3-Carboxy-1-hydroxypropyl-ThPP + CO2  (cytosol)
   Genes: smz:SMD_2774

7. Malate Dehydrogenase (Nad), EC 1.1.1.299, 1.1.1.37
   NAD + L-Malate <=> NADH + Oxaloacetate + H+  (cytosol)
   Genes: sml:Smlt0944

8. Citrate Synthase, EC 2.3.3.1, 2.3.3.16, 2.3.3.3
   H2O + Acetyl-CoA + Oxaloacetate => Citrate + CoA + H+  (cytosol)
   Genes: sml:Smlt3835 or hau:Haur_2031

9. Aconitate Hydratase, EC 4.2.1.3, 4.2.1.4
   Citrate <=> H2O + cis-Aconitate  (cytosol)
   Genes: sml:Smlt2241 or smz:SMD_2025 or hyf:DTO96_101282 or psal:PSLF89_601

10. Aconitate Hydratase, Cytoplasmic, Putative / Citrate Hydro-Lyase/Aconitase, Putative, EC 4.2.1.3
   cis-Aconitate + H2O <=> Isocitrate  (cytosol)
   Genes: sml:Smlt2241 or smz:SMD_2025 or hyf:DTO96_101282 or psal:PSLF89_601

11. Isocitrate dehydrogenase (NAD+), EC 1.1.1.286, 1.1.1.41
   NAD + Isocitrate => NADH + CO2 + 2-Oxoglutarate  (cytosol)
   Genes: sml:Smlt0982

12. Isocitrate:Nadp+ Oxidoreductase, EC 1.1.1.42
   NADP + Isocitrate <=> NADPH + H+ + Oxalosuccinate  (cytosol)
   Genes: sml:Smlt4273

13. IDH (ambiguous), EC 1.1.1.42, 4.1.1.-
   Oxalosuccinate + H+ => CO2 + 2-Oxoglutarate  (cytosol)
   Genes: sml:Smlt4273

Subsystem: Citrate cycle (TCA cycle)